Folate Metabolism in Nosocomiicoccus massiliensis NP2
Subsystem of EMBL GEMs Nosocomiicoccus massiliensis NP2, a genome-scale metabolic model of Nosocomiicoccus massiliensis NP2. It holds 8 reactions and 7 genes.
The model file names no subsystems; reactions are grouped by the subsystem or pathway that their identifiers have in BiGG, VMH, KEGG or MetaCyc, so a group may be only a fragment of its pathway.

1. Dihydrofolate reductase (DHFOR2)
   7,8-Dihydrofolate + Nicotinamide adenine dinucleotide phosphate ⇌ Nicotinamide adenine dinucleotide phosphate - reduced + Folate  (cytosol)
   Genes: WP_040928804.1

2. Formate-tetrahydrofolate ligase (FTHFLi), EC 6.3.4.3
   ATP + Formate + 5,6,7,8-Tetrahydrofolate → 10-Formyltetrahydrofolate + ADP + Phosphate  (cytosol)
   Genes: WP_040929000.1 or WP_040929293.1

3. Methenyltetrahydrofolate cyclohydrolase (MTHFC), EC 3.5.4.9
   H2O + 5,10-Methenyltetrahydrofolate ⇌ 10-Formyltetrahydrofolate + H+  (cytosol)
   Genes: WP_040928480.1 or WP_040929000.1

4. Glycolaldehyde dehydrogenase (GCALDD), EC 1.2.1.21
   Glycolaldehyde + H2O + Nicotinamide adenine dinucleotide → Glycolate + 2 H+ + Nicotinamide adenine dinucleotide - reduced  (cytosol)
   Genes: WP_040928445.1

5. 2-amino-4-hydroxy-6-hydroxymethyldihydropteridine diphosphokinase (HPPK)
   ATP + 2 Amino 4 hydroxy 6 hydroxymethyl 7 8 dihydropteridine → AMP + H+ + 2 Amino 4 hydroxy 6 hydroxymethyl 7 8 dihydropteridine diphosphate  (cytosol)
   Genes: WP_040928202.1

6. Dihydropteroate synthase (FOLD3), EC 2.5.1.15
   4-Aminobenzoate + 2 Amino 4 hydroxy 6 hydroxymethyl 7 8 dihydropteridine diphosphate → Dihydropteroate + Diphosphate  (cytosol)
   Genes: WP_040928200.1

7. Methylenetetrahydrofolate dehydrogenase (NADP) (MTHFD), EC 1.5.1.5
   5,10-Methylenetetrahydrofolate + Nicotinamide adenine dinucleotide phosphate ⇌ 5,10-Methenyltetrahydrofolate + Nicotinamide adenine dinucleotide phosphate - reduced  (cytosol)
   Genes: WP_040929000.1 or WP_040929293.1

8. Methylenetetrahydrofolate dehydrogenase  NAD (MTHFD2i), EC 1.5.1.15
   5,10-Methylenetetrahydrofolate + Nicotinamide adenine dinucleotide → 5,10-Methenyltetrahydrofolate + Nicotinamide adenine dinucleotide - reduced  (cytosol)
   Genes: WP_040929000.1